One subsystem of PlantCoreMetabolism v1.3.0 (cropsinsilico/tissue-specific-FBA-models), a genome-scale metabolic model of an organism or community that the file does not name: 4 reactions and 14 genes.

1. OROPRIBTRANS-RXN:Orotate phosphoribosyltransferase, EC 2.4.2.10
   0.35 H+ + 0.2 aPRPP + Orotate + 0.8 PRPP -> OROTIDINE-5-PHOSPHATE + 0.55 PPi + 0.45 bPPI  (plastid)
   Genes: Glyma.15G237000 or Glyma.20G016900 or Glyma.20G015500 or Glyma.13G198700 or Glyma.11G154200 or Glyma.17G012700

2. OROTPDECARB-RXN:Orotidine-5'-phosphate decarboxylase, EC 4.1.1.23
   OROTIDINE-5-PHOSPHATE + H+ -> CARBON-DIOXIDE + UMP  (plastid)
   Genes: Glyma.11G154200 or Glyma.15G237000 or Glyma.20G016900 or Glyma.20G015500 or Glyma.17G012700 or Glyma.13G198700

3. ASPCARBTRANS-RXN:Aspartate carbamoyltransferase, EC 2.1.3.2
   L-ASPARTATE + CARBAMOYL-P -> Pi + H+ + CARBAMYUL-L-ASPARTATE  (plastid)
   Genes: Glyma.14G021000 or Glyma.09G110200 or Glyma.02G293500 or Glyma.08G086000 or Glyma.05G131400

4. DIHYDROOROT-RXN:Dihydroorotase, EC 3.5.2.3
   H+ + CARBAMYUL-L-ASPARTATE -> H2O + DI-H-OROTATE  (plastid)
   Genes: Glyma.16G076200 or Glyma.12G114500 or Glyma.06G291600

Subsystem: uridine-5'-phosphatebiosynthesis